One subsystem of ModelinRefCondition_atocophe_c (bgoli/cbmpy-dev), a genome-scale metabolic model of an organism or community that the file does not name: 23 reactions.
The model file names no subsystems; reactions are grouped by the subsystem or pathway that their identifiers have in BiGG, VMH, KEGG or MetaCyc, so a group may be only a fragment of its pathway.

1. Phosphatidate phosphatase (n-C18_3)
   H2O + 1,2-dioctadec-6-9-12-trienoyl-sn-glycerol 3-phosphate -> Phosphate + 1,2-Diacyl-sn-glycerol (dioctadec-6-9-12-trienoyl, n-C18_3)  (cytosol)

2. UDPgalactose_1,2-diacylglycerol 3-beta-D-galactosyltransferase (n-C18_3)
   UDPgalactose + 1,2-Diacyl-sn-glycerol (dioctadec-6-9-12-trienoyl, n-C18_3) -> H+ + UDP + 1,2-Diacyl-3-beta-D-galactosyl-sn-glycerol (n-C18_3)  (cytosol)

3. digalactosyldiacylglycerol synthase (n-C18_3)
   UDPgalactose + 1,2-Diacyl-3-beta-D-galactosyl-sn-glycerol (n-C18_3) -> UDP + Digalactosyl-diacylglycerol(n-C18_3)  (cytosol)

4. Phosphatidate phosphatase (n-C18_1)
   H2O + 1,2-dioctadec-9-enoyl-sn-glycerol 3-phosphate -> Phosphate + 1,2-Diacyl-sn-glycerol (dioctadec-9-enoyl, n-C18_1)  (cytosol)

5. UDPgalactose_1,2-diacylglycerol 3-beta-D-galactosyltransferase (n-C18_1)
   UDPgalactose + 1,2-Diacyl-sn-glycerol (dioctadec-9-enoyl, n-C18_1) -> H+ + UDP + 1,2-Diacyl-3-beta-D-galactosyl-sn-glycerol (n-C18_1)  (cytosol)

6. digalactosyldiacylglycerol synthase (n-C18_1)
   UDPgalactose + 1,2-Diacyl-3-beta-D-galactosyl-sn-glycerol (n-C18_1) -> UDP + Digalactosyl-diacylglycerol(n-C18_1)  (cytosol)

7. Phosphatidate phosphatase (n-C18_4)
   H2O + 1,2-dioctadec-6-9-12-15-tetraenoyl-sn-glycerol 3-phosphate -> Phosphate + 1,2-Diacyl-sn-glycerol (dioctadec-6-9-12-15-tetraenoyl, n-C18_4)  (cytosol)

8. UDPgalactose_1,2-diacylglycerol 3-beta-D-galactosyltransferase (n-C18_4)
   UDPgalactose + 1,2-Diacyl-sn-glycerol (dioctadec-6-9-12-15-tetraenoyl, n-C18_4) -> H+ + UDP + 1,2-Diacyl-3-beta-D-galactosyl-sn-glycerol (n-C18_4)  (cytosol)

9. digalactosyldiacylglycerol synthase (n-C18_4)
   UDPgalactose + 1,2-Diacyl-3-beta-D-galactosyl-sn-glycerol (n-C18_4) -> UDP + Digalactosyl-diacylglycerol(n-C18_4)  (cytosol)

10. Phosphatidate phosphatase (n-C18_2)
   H2O + 1,2-dioctadec-9-12-dienoyl-sn-glycerol 3-phosphate -> Phosphate + 1,2-Diacyl-sn-glycerol (dioctadec-9-12-dienoyl, n-C18_2)  (cytosol)

11. UDPgalactose_1,2-diacylglycerol 3-beta-D-galactosyltransferase (n-C18_2)
   UDPgalactose + 1,2-Diacyl-sn-glycerol (dioctadec-9-12-dienoyl, n-C18_2) -> H+ + UDP + 1,2-Diacyl-3-beta-D-galactosyl-sn-glycerol (n-C18_2)  (cytosol)

12. digalactosyldiacylglycerol synthase (n-C18_2)
   UDPgalactose + 1,2-Diacyl-3-beta-D-galactosyl-sn-glycerol (n-C18_2) -> UDP + Digalactosyl-diacylglycerol(n-C18_2)  (cytosol)

13. UDPgalactose_1,2-diacylglycerol 3-beta-D-galactosyltransferase (n-C16_0)
   UDPgalactose + 1,2-Diacyl-sn-glycerol (dihexadecanoyl, n-C16_0) -> H+ + 1,2-Diacyl-3-beta-D-galactosyl-sn-glycerol (n-C16) + UDP  (cytosol)

14. digalactosyldiacylglycerol synthase (n-C16_0)
   UDPgalactose + 1,2-Diacyl-3-beta-D-galactosyl-sn-glycerol (n-C16) -> Digalactosyl-diacylglycerol(n-C16) + UDP  (cytosol)

15. UDPgalactose_1,2-diacylglycerol 3-beta-D-galactosyltransferase (n-C16_1)
   UDPgalactose + 1,2-Diacyl-sn-glycerol (dihexadec-9-enoyl, n-C16_1) -> H+ + UDP + 1,2-Diacyl-3-beta-D-galactosyl-sn-glycerol (n-C16_1)  (cytosol)

16. digalactosyldiacylglycerol synthase (n-C16_1)
   UDPgalactose + 1,2-Diacyl-3-beta-D-galactosyl-sn-glycerol (n-C16_1) -> UDP + Digalactosyl-diacylglycerol(n-C16_1)  (cytosol)

17. UDPgalactose_1,2-diacylglycerol 3-beta-D-galactosyltransferase (n-C18_1)
   UDPgalactose + 1,2-Diacyl-sn-glycerol (dioctadec-11-enoyl, n-C18_1) -> H+ + UDP + 1,2-Diacyl-3-beta-D-galactosyl-sn-glycerol (n-C18_1)  (cytosol)

18. digalactosyldiacylglycerol synthase (n-C18_1)
   UDPgalactose + 1,2-Diacyl-3-beta-D-galactosyl-sn-glycerol (n-C18_1) -> UDP + Digalactosyl-diacylglycerol(n-C18_1)  (cytosol)

19. UDPgalactose_1,2-diacylglycerol 3-beta-D-galactosyltransferase (n-C18_0)
   UDPgalactose + 1,2-Diacyl-sn-glycerol (dioctadecanoyl, n-C18_0) -> H+ + UDP + 1,2-Diacyl-3-beta-D-galactosyl-sn-glycerol (n-C18_0)  (cytosol)

20. digalactosyldiacylglycerol synthase (n-C18_0)
   UDPgalactose + 1,2-Diacyl-3-beta-D-galactosyl-sn-glycerol (n-C18_0) -> UDP + Digalactosyl-diacylglycerol(n-C18_0)  (cytosol)

21. Phosphatidate phosphatase (n-C18_3)
   H2O + 1,2-dioctadec-9-12-15-trienoyl-sn-glycerol 3-phosphate -> Phosphate + 1,2-Diacyl-sn-glycerol (dioctadec-9-12-15-trienoyl, n-C18_3)  (cytosol)

22. UDPgalactose_1,2-diacylglycerol 3-beta-D-galactosyltransferase (n-C18_3)
   UDPgalactose + 1,2-Diacyl-sn-glycerol (dioctadec-9-12-15-trienoyl, n-C18_3) -> H+ + UDP + 1,2-Diacyl-3-beta-D-galactosyl-sn-glycerol (n-C18_3)  (cytosol)

23. digalactosyldiacylglycerol synthase (n-C18_3)
   UDPgalactose + 1,2-Diacyl-3-beta-D-galactosyl-sn-glycerol (n-C18_3) -> UDP + Digalactosyl-diacylglycerol(n-C18_3)  (cytosol)

Subsystem: Galactolipids metabolism